143387.63 (emmamglass/PATHGENN): Fatty Acid Degradation
Organism: Fusobacterium necrophorum subsp. funduliforme
3 reactions and 13 genes.
The model file names no subsystems; reactions are grouped by the subsystem or pathway that their identifiers have in BiGG, VMH, KEGG or MetaCyc, so a group may be only a fragment of its pathway.
The model names genes by KEGG entries, such as cazo:G3A45_00360. These are probably homologs, not this organism's own genes.

reaction | equation | compartment | EC | gene rule | PMID
rxn31412_c: Butanoyl-CoA:oxygen 2-oxidoreductase | FAD + Butyryl-CoA ⇌ FADH2 + Crotonyl-CoA | cytosol | 1.3.3.6, 1.3.8.1, 1.3.99.- | cazo:G3A45_00360 or ctc:CTC_01387 or acac:EYQ97_00785 or fnu:FN1424 or fnu:FN1535 or tfr:BR63_17730 or fnf:BSQ88_03265 | -
rxn34630_c: Probable Enoyl-Coa Hydratase/Isomerase | Crotonyl-CoA + H2O ⇌ (S)-3-Hydroxybutyryl-CoA | cytosol | 4.2.1.-, 4.2.1.17, 4.2.1.55 | psyg:AK825_07035 or pir:VN12_13235 or fnf:BSQ88_04045 or fnf:BSQ88_04010 or fnf:BSQ88_09480 | -
rxn31210_c: Acetyl-Coa C-Acyltransferase, Putative / 3-Ketoacyl-Coa Thiolase, Putative | 2 Acetyl-CoA ⇌ CoA + Acetoacetyl-CoA | cytosol | 2.3.1.9 | fnf:BSQ88_04235 | -